Cardiolipin Biosynthesis CL(16:0/18:1(9Z)/18:1(11Z)/18:0) (SMP0077418, PW078434)

Organism: Bos taurus
Category: Metabolite Pathway / Metabolic
Propagated by homology from SMP0027221

Summary
Cardiolipin (CL) is an important component of the inner mitochondrial membrane where it constitutes about 20% of the total lipid composition. It is essential for the optimal function of numerous enzymes that are involved in mitochondrial energy metabolism. (Wikipedia) Cardiolipin biosynthesis occurs mainly in the mitochondria, but there also exists an alternative synthesis route for CDP-diacylglycerol that takes place in the endoplasmic reticulum. This second route may supplement this pathway. All membrane-localized enzymes are coloured dark green in the image. First, dihydroxyacetone phosphate (or glycerone phosphate) from glycolysis is used by the cytosolic enzyme glycerol-3-phosphate dehydrogenase [NAD(+)] to synthesize sn-glycerol 3-phosphate. Second, the mitochondrial outer membrane enzyme glycerol-3-phosphate acyltransferase esterifies an acyl-group to the sn-1 position of sn-glycerol 3-phosphate to form 1-acyl-sn-glycerol 3-phosphate (lysophosphatidic acid or LPA). Third, the enzyme 1-acyl-sn-glycerol-3-phosphate acyltransferase converts LPA into phosphatidic acid (PA or 1,2-diacyl-sn-glycerol 3-phosphate) by esterifying an acyl-group to the sn-2 position of the glycerol backbone. PA is then transferred to the inner mitochondrial membrane to continue cardiolipin synthesis. Fourth, magnesium-dependent phosphatidate cytidylyltransferase catalyzes the conversion of PA into CDP-diacylglycerol. Fifth, CDP-diacylglycerol--glycerol-3-phosphate 3-phosphatidyltransferase synthesizes phosphatidylglycerophosphate (PGP). Sixth, phosphatidylglycerophosphatase and protein-tyrosine phosphatase dephosphorylates PGP to form phosphatidylglycerol (PG). Last, cardiolipin synthase catalyzes the synthesis of cardiolipin by transferring a phosphatidyl group from a second CDP-diacylglycerol to PG. It requires a divalent metal cation cofactor.

Proteins
Glycerol-3-phosphate dehydrogenase [NAD(+)], cytoplasmic (GPD1, Q5EA88); Phosphatidate cytidylyltransferase 2 (CDS2, A0JNC1); Dihydroxyacetone phosphate acyltransferase (GNPAT, A4IF87); CDP-diacylglycerol--glycerol-3-phosphate 3-phosphatidyltransferase, mitochondrial (PGS1, Q2KJ28); CRLS1 protein (CRLS1, A5PJS7); Protein tyrosine phosphatase, mitochondrial 1 (PTPMT1, Q2NKZ7); 1-acyl-sn-glycerol-3-phosphate acyltransferase delta (AGPAT4, Q5E9R2)

Metabolites
CDP-DG(16:0/18:1(9Z)); CDP-DG(18:1(11Z)/18:0); CL(16:0/18:1(9Z)/18:1(11Z)/18:0); Coenzyme A; Cytidine monophosphate; Cytidine triphosphate; Dihydroxyacetone phosphate; Glycerol 3-phosphate; Hydrogen Ion; LPA(16:0/0:0); NAD; NADH; Oleoyl-CoA; PA(16:0/18:1(9Z)); PG(16:0/18:1(9Z)); PGP(16:0/18:1(9Z)); Palmityl-CoA; Phosphate; Pyrophosphate; Water

Reactions
1. NADH + Dihydroxyacetone phosphate + Hydrogen Ion => NAD + Glycerol 3-phosphate; catalyst: Glycerol-3-phosphate dehydrogenase [NAD(+)], cytoplasmic (GPD1)
2. Palmityl-CoA + Glycerol 3-phosphate => Coenzyme A + LPA(16:0/0:0); catalyst: Dihydroxyacetone phosphate acyltransferase (GNPAT)
3. Oleoyl-CoA + LPA(16:0/0:0) => Coenzyme A + PA(16:0/18:1(9Z)); catalyst: 1-acyl-sn-glycerol-3-phosphate acyltransferase delta (AGPAT4)
4. Transport: PA(16:0/18:1(9Z)) [Mitochondrial Outer Membrane] => PA(16:0/18:1(9Z)) [Mitochondrial Inner Membrane]
5. PA(16:0/18:1(9Z)) + Cytidine triphosphate => CDP-DG(16:0/18:1(9Z)) + Pyrophosphate; catalyst: Phosphatidate cytidylyltransferase 2 (CDS2); EC 2.7.7.41
6. CDP-DG(16:0/18:1(9Z)) + Glycerol 3-phosphate => Cytidine monophosphate + PGP(16:0/18:1(9Z)); catalyst: CDP-diacylglycerol--glycerol-3-phosphate 3-phosphatidyltransferase, mitochondrial (PGS1); EC 2.7.8.5
7. Water + PGP(16:0/18:1(9Z)) => PG(16:0/18:1(9Z)) + Phosphate; catalyst: Protein tyrosine phosphatase, mitochondrial 1 (PTPMT1)
8. CDP-DG(18:1(11Z)/18:0) + PG(16:0/18:1(9Z)) => Cytidine monophosphate + CL(16:0/18:1(9Z)/18:1(11Z)/18:0); catalyst: CRLS1 protein (CRLS1)

Linked pathways
Glycolysis via Dihydroxyacetone phosphate

References
PMID 22409430, PMID 16305752, PMID 19393038